One subsystem of H. lacustris strain nies (asaldivar93/haematococcus_lacustris), a genome-scale metabolic model of an organism or community that the file does not name: 55 reactions and 13 genes.
The model file names no subsystems; reactions are grouped by the subsystem or pathway that their identifiers have in BiGG, VMH, KEGG or MetaCyc, so a group may be only a fragment of its pathway.

1. 1-Aminocyclopropane-1-carboxylate transport, mitochondria
   1-aminocyclopropane-1-carboxylate [cytoplasm] ⇌ 1-aminocyclopropane-1-carboxylate [mitochondrion]

2. 2,3-Dihydroxy-3-methylbutanoate transport, mitochondria
   (2R)-2,3-dihydroxy-3-methylbutanoate [cytoplasm] ⇌ (2R)-2,3-dihydroxy-3-methylbutanoate [mitochondrion]

3. 2-Dehydropantoate transport, mitochondria
   2-dehydropantoate [cytoplasm] ⇌ 2-dehydropantoate [mitochondrion]

4. 3-Methyl-2-oxopentanoate transport, diffusion, mitochondria
   (S)-3-methyl-2-oxopentanoate [cytoplasm] ⇌ (S)-3-methyl-2-oxopentanoate [mitochondrion]

5. 4-aminobutanoate transport via diffusion, mitochondria
   4-aminobutanoate [cytoplasm] ⇌ 4-aminobutanoate [mitochondrion]

6. 4-Methyl-2-oxopentanoate transport via diffusion, mitochondria
   4-methyl-2-oxopentanoate [cytoplasm] ⇌ 4-methyl-2-oxopentanoate [mitochondrion]

7. 5-Formyltetrahydrofolate uptake carrier, mitochondria
   (6S)-5-formyl-5,6,7,8-tetrahydrofolate [cytoplasm] + H+ [cytoplasm] ⇌ (6S)-5-formyl-5,6,7,8-tetrahydrofolate [mitochondrion] + H+ [mitochondrion]

8. 5-Methylthioadenosine transport via diffusion, mitochondria
   S-methyl-5'-thioadenosine [cytoplasm] ⇌ S-methyl-5'-thioadenosine [mitochondrion]

9. Acetoacetate transport via diffusion, mitochondria
   acetoacetate [cytoplasm] ⇌ acetoacetate [mitochondrion]

10. efflux pump for O-acetylserine, mitochondria
   O-acetyl-L-serine [mitochondrion] → O-acetyl-L-serine [cytoplasm]

11. acetate transport, mitochondrial
   acetate [cytoplasm] ⇌ acetate [mitochondrion]

12. Equilibrative nucleoside transporter, mitochondrial
   adenosine [cytoplasm] ⇌ adenosine [mitochondrion]

13. 2-oxoglutarate transport to mitochondriat by sodium-ion symport
   2-oxoglutarate [cytoplasm] + Na(+) [cytoplasm] ⇌ 2-oxoglutarate [mitochondrion] + Na(+) [mitochondrion]

14. Aspartate:Na+ symporter, mitochondrial
   L-aspartate [cytoplasm] + Na(+) [cytoplasm] ⇌ L-aspartate [mitochondrion] + Na(+) [mitochondrion]

15. Glutamate:Na+ symporter, mitochondrial
   L-glutamate [cytoplasm] + Na(+) [cytoplasm] ⇌ L-glutamate [mitochondrion] + Na(+) [mitochondrion]

16. L-malate transport to mitochondria by sodium-ion symport
   (S)-malate [cytoplasm] + Na(+) [cytoplasm] ⇌ (S)-malate [mitochondrion] + Na(+) [mitochondrion]

17. Voltage-sensitive Na+ channel, mitochondrial, EC 7.2.4.5
   Na(+) [cytoplasm] ⇌ Na(+) [mitochondrion]

18. Sulfate:Na+ symporter, mitochondrial
   Na(+) [cytoplasm] + sulfate [cytoplasm] ⇌ Na(+) [mitochondrion] + sulfate [mitochondrion]

19. beta-alanine transport, mitochondria
   beta-alanine [cytoplasm] ⇌ beta-alanine [mitochondrion]

20. allantoate transport via diffusion, mitochondria
   allantoate [cytoplasm] ⇌ allantoate [mitochondrion]

21. S-Adenosylmethioninamine transport via diffusion, mitochondria
   S-adenosyl 3-(methylsulfanyl)propylamine [cytoplasm] ⇌ S-adenosyl 3-(methylsulfanyl)propylamine [mitochondrion]

22. arginine transport, mitochondria
   L-arginine [cytoplasm] ⇌ L-arginine [mitochondrion]
   Genes: GFH16519.1 or GFH16520.1 or GFH25756.1 or GFH24255.1 or GFH21174.1 or GFH21175.1 or GFH24254.1 or GFH23972.1 or GFH08147.1 or GFH09906.1 or GFH16521.1 or GFH25755.1 or GFH30569.1

23. citrulline transport via diffusion, mitochondria
   L-citrulline [cytoplasm] ⇌ L-citrulline [mitochondrion]

24. CO2 transport, mitochondrial
   CO2 [cytoplasm] ⇌ CO2 [mitochondrion]

25. (S)-Dihydroorotate transport viafacilitated diffusion, mitochondria
   (S)-dihydroorotate [cytoplasm] ⇌ (S)-dihydroorotate [mitochondrion] + H+ [mitochondrion]

26. D-lactate transport, mitochondrial
   H+ [cytoplasm] + (R)-lactate [cytoplasm] ⇌ H+ [mitochondrion] + (R)-lactate [mitochondrion]

27. ethanol transport to mitochondria (diffusion)
   ethanol [cytoplasm] ⇌ ethanol [mitochondrion]

28. butanoyl-CoA transport (mitochondria)
   butanoyl-CoA [cytoplasm] ⇌ butanoyl-CoA [mitochondrion]

29. FADH2 transport, mitochondria
   FADH2 [cytoplasm] ⇌ FADH2 [mitochondrion]

30. FAD transport by facilitated diffusion, mitochondria
   FAD [cytoplasm] ⇌ FAD [mitochondrion]

31. farnesyl pyrophosphate transport, mitochondria
   (2E,6E)-farnesyl diphosphate [cytoplasm] ⇌ (2E,6E)-farnesyl diphosphate [mitochondrion]

32. glycolate transport, mitochondria
   glycolate [cytoplasm] ⇌ glycolate [mitochondrion]

33. GMP transport, mitochondria
   GMP [cytoplasm] ⇌ GMP [mitochondrion] + H+ [mitochondrion]

34. hydrogen peroxide transport via diffusion, mitochondria
   H2O2 [cytoplasm] ⇌ H2O2 [mitochondrion]

35. hydrogen transport, mitochondria
   H2 [cytoplasm] ⇌ H2 [mitochondrion]

36. hco3 transport, mitochondria
   H+ [cytoplasm] + hydrogencarbonate [cytoplasm] → H+ [mitochondrion] + hydrogencarbonate [mitochondrion]

37. homocysteine transport, mitochondria
   L-homocysteine [cytoplasm] ⇌ L-homocysteine [mitochondrion]

38. Hydroxymethylglutaryl-CoA reversible mitochondrial transport
   (3S)-3-hydroxy-3-methylglutaryl-CoA [cytoplasm] ⇌ (3S)-3-hydroxy-3-methylglutaryl-CoA [mitochondrion]

39. 5,10-Methenyltetrahydrofolate uptake carrier, mitochondria
   H+ [cytoplasm] + (6R)-5,10-methenyltetrahydrofolate [cytoplasm] ⇌ H+ [mitochondrion] + (6R)-5,10-methenyltetrahydrofolate [mitochondrion]

40. methionine transport, mitochondria
   L-methionine [cytoplasm] ⇌ L-methionine [mitochondrion]

41. 5,10-Methylenetetrahydrofolate uptake carrier, mitochondria
   H+ [cytoplasm] + (6R)-5,10-methylene-5,6,7,8-tetrahydrofolate [cytoplasm] ⇌ H+ [mitochondrion] + (6R)-5,10-methylene-5,6,7,8-tetrahydrofolate [mitochondrion]

42. nadh transport, mitochondrial
   NADH [cytoplasm] → NADH [mitochondrion]

43. nad transport, mitochondrial
   NAD(+) [cytoplasm] ⇌ NAD(+) [mitochondrion]

44. O2 transport (diffusion)
   O2 [cytoplasm] ⇌ O2 [mitochondrion]

45. protoheme transport (mitochondria)
   heme b [cytoplasm] ⇌ heme b [mitochondrion]

46. Phosphate carrier, mitochondrial
   phosphate [cytoplasm] ⇌ phosphate [mitochondrion]

47. palmitoyl-CoA transport (mitochondria)
   hexadecanoyl-CoA [mitochondrion] ⇌ hexadecanoyl-CoA [cytoplasm]

48. pantothentate transport, mitochondria
   (R)-pantothenate [cytoplasm] ⇌ (R)-pantothenate [mitochondrion]

49. propanoate transport, mitochondria
   propanoate [cytoplasm] ⇌ propanoate [mitochondrion]

50. propanoyl-CoA transport, mitochondria
   propanoyl-CoA [cytoplasm] ⇌ propanoyl-CoA [mitochondrion]

51. putrecine:proton symporter (irreversible), mitochondria
   H+ [cytoplasm] + putrescine [cytoplasm] → H+ [mitochondrion] + putrescine [mitochondrion]

52. pyruvate transport by free diffusion, mitochondrial
   pyruvate [cytoplasm] ⇌ pyruvate [mitochondrion]

53. Selenite transport via diffusion, mitochondria
   selenite [cytoplasm] ⇌ selenite [mitochondrion]

54. Tetrahydrofolate uptake carrier, mitochondria
   H+ [cytoplasm] + (6S)-5,6,7,8-tetrahydrofolate [cytoplasm] ⇌ H+ [mitochondrion] + (6S)-5,6,7,8-tetrahydrofolate [mitochondrion]

55. udp intracellular transport, mitochondria
   UDP [cytoplasm] ⇌ UDP [mitochondrion]

Genes: GFH16519.1, GFH16520.1, GFH25756.1, GFH24255.1, GFH21174.1, GFH21175.1, GFH24254.1, GFH23972.1, GFH08147.1, GFH09906.1, GFH16521.1, GFH25755.1, GFH30569.1

Subsystem: G_Transport, mitochondria